AGORA2 Bacteroides fragilis CL07T12C05: Urea cycle
Organism: Bacteroides fragilis CL07T12C05
10 reactions and 14 genes.

- Acetyl-CoA + L-glutamate => N-acetyl-L-glutamate(2-) + CoA + H+ in the cytosol. N-acetylglutamate synthase (EC 2.3.1.1), encoded by 997883.3.594.peg. MetaNetX MNXR30582.
- N(2)-acetyl-L-ornithine + H2O <=> Acetate + Ornithine in the cytosol. Acetylornithine deacetylase, reversible (EC 3.5.1.14, 3.5.1.16), encoded by 997883.3.591_8.peg. MetaNetX MNXR30607.
- L-citrulline + H2O + 2 H+ <=> CO2 + Ammonium + Ornithine in the cytosol. L Citrulline N5 carbamoyldihydrolase, encoded by WP_005797284.1 or WP_032532231.1 or HMPREF1056_RS02360 or HMPREF1056_RS06230. MetaNetX MNXR93673.
- L-arginine + Glycine <=> guanidinoacetic acid + Ornithine in the cytosol. Glycine Amidinotransferase, Cytosolic (EC 2.1.4.1), encoded by HMPREF1056_RS03645. MetaNetX MNXR100312.
- Carbamoyl phosphate + Ornithine <=> L-citrulline + H+ + phosphate in the cytosol. ornithine carbamoyltransferase (EC 2.1.3.3), encoded by 997883.3.566_22.peg. MetaNetX MNXR51003.
- H+ + Ornithine => CO2 + Putrescine in the cytosol. Ornithine Decarboxylase (EC 4.1.1.17), encoded by WP_005788814.1 or HMPREF1056_RS04580. Rhea 22967; KEGG R00670; MetaNetX MNXR102209.
- 2-acetamido-5-oxopentanoate + NADP+ + phosphate <=> N-acetyl-L-gamma-glutamyl phosphate(3-) + H+ + NADPH in the cytosol. N-acetyl-g-glutamyl-phosphate reductase (EC 1.2.1.38), encoded by 997883.3.329.peg. MetaNetX MNXR571.
- L-arginine + H2O => Ornithine + Urea in the cytosol. Arginase (EC 3.5.3.1), encoded by HMPREF1056_RS20840 or WP_032535207.1. Rhea 20572; KEGG R00551; MetaNetX MNXR95945.
- L-Glutamate 5-semialdehyde => 1-Pyrroline-5-carboxylate + H2O + H+ in the cytosol. L-Glutamate 5-Semialdehyde Dehydratase (Spontaneous), no gene assigned. Rhea 28237; KEGG R03314; MetaNetX MNXR99897.
- 2-oxoglutaramate + H2O => 2-Oxoglutarate + Ammonium in the cytosol. 2-Oxoglutaramate Amidohydrolase (EC 3.5.1.111, 3.5.1.3), encoded by HMPREF1056_RS17540. KEGG R00269; MetaNetX MNXR105306.